beta-Alanine metabolism in [Clostridium] sp. 44 14 & CAG:277 (metagenomic species pangenome msp_0247)
Subsystem of Gut microbiome atlas model msp_0247, a genome-scale metabolic model of [Clostridium] sp. 44 14 & CAG:277 (metagenomic species pangenome msp_0247). It holds 6 reactions.
The model file names no subsystems; reactions are grouped by the subsystem or pathway that their identifiers have in BiGG, VMH, KEGG or MetaCyc, so a group may be only a fragment of its pathway.

1. L-Aspartate 1-carboxy-lyase, EC 4.1.1.11, 4.1.1.15
   L-Aspartate + H+ -> CO2 + beta-Alanine  (cytosol)

2. 3-Aminopropanoate:2-oxoglutarate aminotransferase, EC 2.6.1.19, 2.6.1.55
   2-Oxoglutarate + beta-Alanine <-> L-Glutamate + 3-Oxopropanoate  (cytosol)

3. L-Lysine:beta-alanine ligase (AMP-forming), EC 6.3.2.11
   ATP + L-Lysine + beta-Alanine -> PPi + AMP + beta-Alanyl-L-lysine  (cytosol)

4. L-Arginine:beta-alanine ligase (AMP-forming), EC 6.3.2.11
   ATP + L-Arginine + beta-Alanine -> PPi + AMP + beta-Alanyl-L-arginine  (cytosol)

5. (R)-Pantoate:beta-alanine ligase (AMP-forming), EC 6.3.2.1
   ATP + beta-Alanine + Pantoate -> PPi + AMP + PAN  (cytosol)

6. Propanoyl-CoA:(acceptor) 2,3-oxidoreductase, EC 1.3.99.3
   Acrylyl-CoA + FADH2 -> FAD + Propionyl-CoA  (cytosol)